Latilactobacillus_curvatus_ELA204096__testmultiplegenomes.RAST.fbamodel (TheMEMOLab/SalmonMicrobialGenomeAtlas_SMGA): Pyrimidine metabolism
Organism: Latilactobacillus curvatus
49 reactions and 28 genes.
The model file names no subsystems; reactions are grouped by the subsystem or pathway that their identifiers have in BiGG, VMH, KEGG or MetaCyc, so a group may be only a fragment of its pathway.

1. ATP:CMP phosphotransferase (rxn00364_c0), EC 2.7.4.14, 2.7.4.25
   ATP + CMP + H+ ⇌ ADP + CDP  (cytosol_0)
   Genes: Latilactobacillus_curvatus_ELA204096__testmultiplegenomes.RAST.CDS.212

2. 2'-Deoxycytidine diphosphate:oxidized-thioredoxin 2'-oxidoreductase (rxn06076_c0), EC 1.17.4.1
   CDP + trdrd → H2O + dCDP + trdox  (cytosol_0)
   Genes: Latilactobacillus_curvatus_ELA204096__testmultiplegenomes.RAST.CDS.971 and Latilactobacillus_curvatus_ELA204096__testmultiplegenomes.RAST.CDS.288 and Latilactobacillus_curvatus_ELA204096__testmultiplegenomes.RAST.CDS.287

3. ATP dCMP phosphotransferase (rxn01219_c0), EC 2.7.4.14, 2.7.4.25
   ATP + H+ + dCMP ⇌ ADP + dCDP  (cytosol_0)
   Genes: Latilactobacillus_curvatus_ELA204096__testmultiplegenomes.RAST.CDS.212

4. dCTP:cytidine 5'-phosphotransferase (rxn01705_c0), EC 2.7.1.48
   dCTP + Cytidine ⇌ CMP + H+ + dCDP  (cytosol_0)
   Genes: Latilactobacillus_curvatus_ELA204096__testmultiplegenomes.RAST.CDS.164

5. dCTP:uridine 5'-phosphotransferase (rxn01674_c0), EC 2.7.1.48
   Uridine + dCTP ⇌ H+ + UMP + dCDP  (cytosol_0)
   Genes: Latilactobacillus_curvatus_ELA204096__testmultiplegenomes.RAST.CDS.164

6. dATP:uridine 5'-phosphotransferase (rxn01129_c0), EC 2.7.1.48
   dATP + Uridine ⇌ H+ + UMP + dADP  (cytosol_0)
   Genes: Latilactobacillus_curvatus_ELA204096__testmultiplegenomes.RAST.CDS.164

7. dGTP:uridine 5'-phosphotransferase (rxn01370_c0), EC 2.7.1.48
   dGTP + Uridine ⇌ H+ + UMP + dGDP  (cytosol_0)
   Genes: Latilactobacillus_curvatus_ELA204096__testmultiplegenomes.RAST.CDS.164

8. ATP UMP phosphotransferase (rxn00119_c0), EC 2.7.4.14, 2.7.4.22, 2.7.4.4
   ATP + H+ + UMP ⇌ ADP + UDP  (cytosol_0)
   Genes: Latilactobacillus_curvatus_ELA204096__testmultiplegenomes.RAST.CDS.1219

9. dUTP:uridine 5'-phosphotransferase (rxn01679_c0), EC 2.7.1.48
   Uridine + dUTP ⇌ H+ + UMP + dUDP  (cytosol_0)
   Genes: Latilactobacillus_curvatus_ELA204096__testmultiplegenomes.RAST.CDS.164

10. ITP:uridine 5'-phosphotransferase (rxn00715_c0), EC 2.7.1.48
   ITP + Uridine ⇌ H+ + IDP + UMP  (cytosol_0)
   Genes: Latilactobacillus_curvatus_ELA204096__testmultiplegenomes.RAST.CDS.164

11. ITP:cytidine 5'-phosphotransferase (rxn00707_c0), EC 2.7.1.48
   ITP + Cytidine ⇌ CMP + H+ + IDP  (cytosol_0)
   Genes: Latilactobacillus_curvatus_ELA204096__testmultiplegenomes.RAST.CDS.164

12. dUTP:cytidine 5'-phosphotransferase (rxn01706_c0), EC 2.7.1.48
   dUTP + Cytidine ⇌ CMP + H+ + dUDP  (cytosol_0)
   Genes: Latilactobacillus_curvatus_ELA204096__testmultiplegenomes.RAST.CDS.164

13. ATP dUMP phosphotransferase (rxn01517_c0), EC 2.7.4.4, 2.7.4.9
   ATP + H+ + dUMP ⇌ ADP + dUDP  (cytosol_0)
   Genes: Latilactobacillus_curvatus_ELA204096__testmultiplegenomes.RAST.CDS.626

14. dGTP:cytidine 5'-phosphotransferase (rxn01510_c0), EC 2.7.1.48
   dGTP + Cytidine ⇌ CMP + H+ + dGDP  (cytosol_0)
   Genes: Latilactobacillus_curvatus_ELA204096__testmultiplegenomes.RAST.CDS.164

15. dATP:cytidine 5'-phosphotransferase (rxn01128_c0), EC 2.7.1.48
   dATP + Cytidine ⇌ CMP + H+ + dADP  (cytosol_0)
   Genes: Latilactobacillus_curvatus_ELA204096__testmultiplegenomes.RAST.CDS.164

16. NADPH oxidized thioredoxin oxidoreductase (rxn05289_c0), EC 1.6.4.5, 1.8.1.9
   NADPH + H+ + trdox ⇌ NADP + trdrd  (cytosol_0)
   Genes: Latilactobacillus_curvatus_ELA204096__testmultiplegenomes.RAST.CDS.357 or Latilactobacillus_curvatus_ELA204096__testmultiplegenomes.RAST.CDS.1610

17. 2 Deoxyuridine 5 triphosphate oxydized thioredoxin 2 oxidoreductase (rxn05235_c0), EC 1.17.4.2
   CTP + trdrd → H2O + dCTP + trdox  (cytosol_0)
   Genes: Latilactobacillus_curvatus_ELA204096__testmultiplegenomes.RAST.CDS.80

18. 2 Deoxyuridine 5 triphosphate oxydized thioredoxin 2 oxidoreductase (rxn05236_c0), EC 1.17.4.2
   UTP + trdrd → H2O + dUTP + trdox  (cytosol_0)
   Genes: Latilactobacillus_curvatus_ELA204096__testmultiplegenomes.RAST.CDS.80

19. dUTP nucleotidohydrolase (rxn01519_c0), EC 3.6.1.19, 3.6.1.23
   H2O + dUTP → PPi + 2 H+ + dUMP  (cytosol_0)
   Genes: Latilactobacillus_curvatus_ELA204096__testmultiplegenomes.RAST.CDS.465

20. 5,10-Methylenetetrahydrofolate:dUMP C-methyltransferase (rxn01520_c0), EC 2.1.1.45
   5-10-Methylenetetrahydrofolate + dUMP → dTMP + Dihydrofolate  (cytosol_0)
   Genes: Latilactobacillus_curvatus_ELA204096__testmultiplegenomes.RAST.CDS.226

21. ATP:dTMP phosphotransferase (rxn01513_c0), EC 2.7.4.12, 2.7.4.13, 2.7.4.9
   ATP + H+ + dTMP ⇌ ADP + dTDP  (cytosol_0)
   Genes: Latilactobacillus_curvatus_ELA204096__testmultiplegenomes.RAST.CDS.626

22. ATP dTDP phosphotransferase (rxn01512_c0), EC 2.7.4.6
   dTDP + ATP → ADP + TTP  (cytosol_0)
   Genes: unknown gene

23. dTTP:uridine 5'-phosphotransferase (rxn01516_c0), EC 2.7.1.48
   Uridine + TTP → H+ + UMP + dTDP  (cytosol_0)
   Genes: Latilactobacillus_curvatus_ELA204096__testmultiplegenomes.RAST.CDS.164

24. dTTP:cytidine 5'-phosphotransferase (rxn01515_c0), EC 2.7.1.48
   TTP + Cytidine → CMP + H+ + dTDP  (cytosol_0)
   Genes: Latilactobacillus_curvatus_ELA204096__testmultiplegenomes.RAST.CDS.164

25. 2 Deoxyuridine 5 diphosphate oxidized thioredoxin 2 oxidoreductase (rxn06075_c0), EC 1.17.4.1
   UDP + trdrd → H2O + dUDP + trdox  (cytosol_0)
   Genes: Latilactobacillus_curvatus_ELA204096__testmultiplegenomes.RAST.CDS.971 and Latilactobacillus_curvatus_ELA204096__testmultiplegenomes.RAST.CDS.287 and Latilactobacillus_curvatus_ELA204096__testmultiplegenomes.RAST.CDS.288

26. 2'-Deoxycytidine 5'-monophosphate phosphohydrolase (rxn01218_c0), EC 3.1.3.-, 3.1.3.5
   H2O + dCMP → Phosphate + Deoxycytidine  (cytosol_0)
   Genes: Latilactobacillus_curvatus_ELA204096__testmultiplegenomes.RAST.CDS.355

27. dCMP aminohydrolase (rxn01217_c0), EC 3.5.4.12
   H2O + H+ + dCMP → NH3 + dUMP  (cytosol_0)
   Genes: Latilactobacillus_curvatus_ELA204096__testmultiplegenomes.RAST.CDS.821

28. (S)-Dihydroorotate amidohydrolase (rxn01465_c0), EC 3.5.2.3
   H2O + S-Dihydroorotate ⇌ H+ + N-Carbamoyl-L-aspartate  (cytosol_0)
   Genes: Latilactobacillus_curvatus_ELA204096__testmultiplegenomes.RAST.CDS.275

29. GTP:cytidine 5'-phosphotransferase (rxn00369_c0), EC 2.7.1.-, 2.7.1.48
   GTP + Cytidine → GDP + CMP + H+  (cytosol_0)
   Genes: Latilactobacillus_curvatus_ELA204096__testmultiplegenomes.RAST.CDS.164

30. ATP:deoxyuridine 5'-phosphotransferase (rxn01518_c0), EC 2.7.1.21
   ATP + Deoxyuridine → ADP + H+ + dUMP  (cytosol_0)
   Genes: Latilactobacillus_curvatus_ELA204096__testmultiplegenomes.RAST.CDS.549

31. Uridine ribohydrolase (rxn00797_c0), EC 3.2.2.3, 3.2.2.8
   H2O + Uridine ⇌ Uracil + D-Ribose  (cytosol_0)
   Genes: Latilactobacillus_curvatus_ELA204096__testmultiplegenomes.RAST.CDS.1111

32. UMP diphosphate phospho alpha D ribosyltransferase (rxn00711_c0), EC 2.4.2.9
   Uracil + PRPP → PPi + H+ + UMP  (cytosol_0)
   Genes: Latilactobacillus_curvatus_ELA204096__testmultiplegenomes.RAST.CDS.278 and Latilactobacillus_curvatus_ELA204096__testmultiplegenomes.RAST.CDS.544

33. Cytidine ribohydrolase (rxn01541_c0), EC 3.2.2.3, 3.2.2.8
   H2O + Cytidine ⇌ D-Ribose + Cytosine  (cytosol_0)
   Genes: Latilactobacillus_curvatus_ELA204096__testmultiplegenomes.RAST.CDS.1111

34. Cytosine aminohydrolase (rxn00717_c0), EC 3.5.4.1
   H2O + H+ + Cytosine → NH3 + Uracil  (cytosol_0)
   Genes: Latilactobacillus_curvatus_ELA204096__testmultiplegenomes.RAST.CDS.1350

35. 5-Methylcytosine aminohydrolase (rxn01025_c0), EC 3.5.4.1
   H2O + H+ + 5-Methylcytosine → NH3 + Thymine  (cytosol_0)
   Genes: Latilactobacillus_curvatus_ELA204096__testmultiplegenomes.RAST.CDS.1350

36. hydrogen carbonate L glutamine amido ligase ADP forming carbamate phosphorylating (rxn00414_c0), EC 6.3.5.5
   H2O + 2 ATP + L-Glutamine + H2CO3 → 2 ADP + Phosphate + L-Glutamate + 2 H+ + Carbamoylphosphate  (cytosol_0)
   Genes: Latilactobacillus_curvatus_ELA204096__testmultiplegenomes.RAST.CDS.273 and Latilactobacillus_curvatus_ELA204096__testmultiplegenomes.RAST.CDS.274

37. Carbamoyl-phosphate:L-aspartate carbamoyltransferase (rxn01018_c0), EC 2.1.3.2
   L-Aspartate + Carbamoylphosphate → Phosphate + H+ + N-Carbamoyl-L-aspartate  (cytosol_0)
   Genes: Latilactobacillus_curvatus_ELA204096__testmultiplegenomes.RAST.CDS.276

38. ATP:cytidine 5'-phosphotransferase (rxn00365_c0), EC 2.7.1.-, 2.7.1.213, 2.7.1.48
   ATP + Cytidine → ADP + CMP + H+  (cytosol_0)
   Genes: Latilactobacillus_curvatus_ELA204096__testmultiplegenomes.RAST.CDS.164

39. S dihydroorotate NAD plus oxidoreductase (rxn01361_c0), EC 1.3.1.14, 1.3.3.2
   NAD + S-Dihydroorotate ⇌ NADH + H+ + Orotate  (cytosol_0)
   Genes: Latilactobacillus_curvatus_ELA204096__testmultiplegenomes.RAST.CDS.272 or Latilactobacillus_curvatus_ELA204096__testmultiplegenomes.RAST.CDS.271

40. Orotidine 5 phosphate diphosphate phospho alpha D ribosyl transferase (rxn01362_c0), EC 2.4.2.10
   PRPP + Orotate → PPi + H+ + Orotidylic acid  (cytosol_0)
   Genes: Latilactobacillus_curvatus_ELA204096__testmultiplegenomes.RAST.CDS.269

41. orotidine 5 phosphate carboxy lyase UMP forming (rxn00710_c0), EC 4.1.1.23
   H+ + Orotidylic acid → CO2 + UMP  (cytosol_0)
   Genes: Latilactobacillus_curvatus_ELA204096__testmultiplegenomes.RAST.CDS.270

42. ATP:thymidine 5'-phosphotransferase (rxn01143_c0), EC 2.7.1.21
   ATP + Thymidine → ADP + H+ + dTMP  (cytosol_0)
   Genes: Latilactobacillus_curvatus_ELA204096__testmultiplegenomes.RAST.CDS.549

43. GTP:uridine 5'-phosphotransferase (rxn00713_c0), EC 2.7.1.48
   GTP + Uridine → GDP + H+ + UMP  (cytosol_0)
   Genes: Latilactobacillus_curvatus_ELA204096__testmultiplegenomes.RAST.CDS.164

44. ATP:uridine 5'-phosphotransferase (rxn00709_c0), EC 2.7.1.48
   ATP + Uridine → ADP + H+ + UMP  (cytosol_0)
   Genes: Latilactobacillus_curvatus_ELA204096__testmultiplegenomes.RAST.CDS.164

45. ATP UDP phosphotransferase (rxn00117_c0), EC 2.7.4.6
   ATP + UDP → ADP + UTP  (cytosol_0)
   Genes: unknown gene

46. UTP:uridine 5'-phosphotransferase (rxn00712_c0), EC 2.7.1.48
   UTP + Uridine → UDP + H+ + UMP  (cytosol_0)
   Genes: Latilactobacillus_curvatus_ELA204096__testmultiplegenomes.RAST.CDS.164

47. UTP L glutamine amido ligase ADP forming (rxn00412_c0), EC 6.3.4.2
   H2O + ATP + L-Glutamine + UTP → ADP + Phosphate + L-Glutamate + CTP + 2 H+  (cytosol_0)
   Genes: Latilactobacillus_curvatus_ELA204096__testmultiplegenomes.RAST.CDS.1400

48. UTP:ammonia ligase(ADP-forming) (rxn00410_c0), EC 6.3.4.2
   ATP + NH3 + UTP → ADP + Phosphate + CTP + 2 H+  (cytosol_0)
   Genes: Latilactobacillus_curvatus_ELA204096__testmultiplegenomes.RAST.CDS.1400

49. UTP:cytidine 5'-phosphotransferase (rxn00368_c0), EC 2.7.1.48
   UTP + Cytidine → UDP + CMP + H+  (cytosol_0)
   Genes: Latilactobacillus_curvatus_ELA204096__testmultiplegenomes.RAST.CDS.164

Genes: Latilactobacillus_curvatus_ELA204096__testmultiplegenomes.RAST.CDS.212, Latilactobacillus_curvatus_ELA204096__testmultiplegenomes.RAST.CDS.164, Latilactobacillus_curvatus_ELA204096__testmultiplegenomes.RAST.CDS.355, Latilactobacillus_curvatus_ELA204096__testmultiplegenomes.RAST.CDS.80, Latilactobacillus_curvatus_ELA204096__testmultiplegenomes.RAST.CDS.270, Latilactobacillus_curvatus_ELA204096__testmultiplegenomes.RAST.CDS.1350, Latilactobacillus_curvatus_ELA204096__testmultiplegenomes.RAST.CDS.821, Latilactobacillus_curvatus_ELA204096__testmultiplegenomes.RAST.CDS.269, Latilactobacillus_curvatus_ELA204096__testmultiplegenomes.RAST.CDS.275, Latilactobacillus_curvatus_ELA204096__testmultiplegenomes.RAST.CDS.549, Latilactobacillus_curvatus_ELA204096__testmultiplegenomes.RAST.CDS.278, Latilactobacillus_curvatus_ELA204096__testmultiplegenomes.RAST.CDS.544, Latilactobacillus_curvatus_ELA204096__testmultiplegenomes.RAST.CDS.1111, Latilactobacillus_curvatus_ELA204096__testmultiplegenomes.RAST.CDS.1400, Latilactobacillus_curvatus_ELA204096__testmultiplegenomes.RAST.CDS.276, Latilactobacillus_curvatus_ELA204096__testmultiplegenomes.RAST.CDS.273, Latilactobacillus_curvatus_ELA204096__testmultiplegenomes.RAST.CDS.274, Latilactobacillus_curvatus_ELA204096__testmultiplegenomes.RAST.CDS.272, Latilactobacillus_curvatus_ELA204096__testmultiplegenomes.RAST.CDS.271, Latilactobacillus_curvatus_ELA204096__testmultiplegenomes.RAST.CDS.626, Latilactobacillus_curvatus_ELA204096__testmultiplegenomes.RAST.CDS.971, Latilactobacillus_curvatus_ELA204096__testmultiplegenomes.RAST.CDS.288, Latilactobacillus_curvatus_ELA204096__testmultiplegenomes.RAST.CDS.287, Latilactobacillus_curvatus_ELA204096__testmultiplegenomes.RAST.CDS.1219, Latilactobacillus_curvatus_ELA204096__testmultiplegenomes.RAST.CDS.465, Latilactobacillus_curvatus_ELA204096__testmultiplegenomes.RAST.CDS.357, Latilactobacillus_curvatus_ELA204096__testmultiplegenomes.RAST.CDS.1610, Latilactobacillus_curvatus_ELA204096__testmultiplegenomes.RAST.CDS.226